A KEGG organism pathway
Organism: Cellulomonas sp. JZ18 (Prokaryotes > Bacteria > Actinomycetota > Cellulomonas)
The steps and any description are KEGG's general ones. This genome's genes are matched to them by orthology.
Only part of this genome's gene assignments is listed here.

Genes:
- prcA (GC089_08015): proteasome alpha subunit [K03432; EC 3.4.25.1]
- prcB (GC089_08010): proteasome beta subunit [K03433; EC 3.4.25.1]
- arc (GC089_07980): proteasome-associated ATPase [K13527]

This pathway is Proteasome - Cellulomonas sp. JZ18.
KEGG pathway cej03050
Class: Genetic Information Processing > Folding, sorting and degradation
